One subsystem of SRR9220065.asm1 (Gibbons-Lab/2021_microbiome_course_data), a genome-scale metabolic model of an organism or community that the file does not name: 16 reactions and 20 genes.
The model file names no subsystems; reactions are grouped by the subsystem or pathway that their identifiers have in BiGG, VMH, KEGG or MetaCyc, so a group may be only a fragment of its pathway.

- N-Acetyl-D-mannosamine + H2O + Phosphoenolpyruvate ⇌ N-Acetylneuraminate + Phosphate in the cytosol. N-Acetylneuraminate pyruvate-lyase (EC 2.5.1.56), encoded by k141_94_4.
- 2 Undecaprenyl-diphospho-N-acetylmuramoyl-(N-acetylglucosamine)-L-ala-D-glu-meso-2,6-diaminopimeloyl-D-ala-D-ala [cytosol] → 2 H+ [cytosol] + Two linked disacharide pentapeptide murein units (uncrosslinked, middle of chain) [periplasm] + 2 Undecaprenyl diphosphate [cytosol]. Murein polymerizing transglycosylase, encoded by k141_287_127 or k141_320_69 or k141_338_107 or k141_338_44 or (k141_287_127 and k141_692_126) or (k141_320_69 and k141_692_126) or (k141_338_44 and k141_692_126) or (k141_252_66 and k141_338_102 and k141_692_126) or (k141_287_127 and k141_338_102 and k141_692_126) or (k141_320_69 and k141_338_102 and k141_692_126) or (k141_338_102 and k141_338_44 and k141_692_126).
- Two linked disacharide pentapeptide murein units (uncrosslinked, middle of chain) → D-Alanine + Two disacharide linked murein units, pentapeptide crosslinked tetrapeptide (A2pm->D-ala) (middle of chain) in the periplasm. Murein crosslinking transpeptidase 1A:(A2pm->D-ala) (periplasm), encoded by k141_287_127 or k141_338_107 or k141_338_44 or k141_476_84 or (k141_287_127 and k141_338_107 and k141_476_84) or (k141_338_107 and k141_338_44 and k141_476_84).
- H2O + Two disacharide linked murein units, pentapeptide crosslinked tetrapeptide (A2pm->D-ala) (middle of chain) → D-Alanine + Two disacharide linked murein units, tetrapeptide corsslinked tetrapeptide (A2pm->D-ala) (middle of chain) in the periplasm. Murein D,D-carboxypeptidase (murein5px4p) (periplasm) (EC 3.4.16.4), encoded by k141_252_92 or k141_320_155 or k141_361_121 or k141_476_81 or k141_692_382 or k141_733_290.
- H2O + Two disacharide linked murein units, pentapeptide crosslinked tetrapeptide (A2pm->D-ala) (middle of chain) → D-Alanyl-D-alanine + Two disacharide linked murein units, tripeptide crosslinked tetrapeptide (A2pm->D-ala) (middle of chain) in the periplasm. Murein L,D-carboxypeptidase (murein5px4p) (periplasm) (EC 3.4.17.13), encoded by k141_598_30 or k141_692_255 or k141_692_405 or k141_692_83 or k141_733_283.
- Two linked disacharide pentapeptide murein units (uncrosslinked, middle of chain) → D-Alanyl-D-alanine + Two disacharide linked murein units, pentapeptide corsslinked tripeptide (A2pm->A2pm) (middle of chain) in the periplasm. Murein crosslinking transpeptidase 1B:(A2pm->A2pm) (periplasm), encoded by k141_287_127 or k141_338_44 or k141_476_84 or k141_598_30 or k141_692_255.
- H2O + Two disacharide linked murein units, pentapeptide corsslinked tripeptide (A2pm->A2pm) (middle of chain) → D-Alanyl-D-alanine + Two disacharide linked murein units, tripeptide crosslinked tripeptide (A2pm->A2pm) (middle of chain) in the periplasm. Murein L,D-carboxypeptidase (murein5px3p) (periplasm) (EC 3.4.17.13), encoded by k141_598_30 or k141_692_255 or k141_692_405 or k141_692_83 or k141_733_283.
- H2O + Two linked disacharide pentapeptide murein units (uncrosslinked, middle of chain) → D-Alanine + Two linked disacharide pentapeptide and tetrapeptide murein units (uncrosslinked, middle of chain) in the periplasm. Murein D,D-carboxypeptidase (murein5p5p) (periplasm) (EC 3.4.16.4), encoded by k141_252_92 or k141_320_155 or k141_361_121 or k141_476_81 or k141_692_382 or k141_733_290.
- H2O + Two linked disacharide pentapeptide and tetrapeptide murein units (uncrosslinked, middle of chain) → D-Alanine + Two linked disacharide tetrapeptide murein units (uncrosslinked, middle of chain) in the periplasm. Murein D,D-carboxypeptidase (murein5p4p) (periplasm) (EC 3.4.16.4), encoded by k141_252_92 or k141_320_155 or k141_361_121 or k141_476_81 or k141_692_382 or k141_733_290.
- H2O + Two linked disacharide tetrapeptide murein units (uncrosslinked, middle of chain) → D-Alanine + Two linked disacharide tetrapeptide and tripeptide murein units (uncrosslinked, middle of chain) in the periplasm. Murein L,D-carboxypeptidase (murein4p4p) (periplasm) (EC 3.4.17.13), encoded by k141_598_30 or k141_692_255 or k141_692_405 or k141_692_83 or k141_733_283.
- H2O + Two linked disacharide tetrapeptide and tripeptide murein units (uncrosslinked, middle of chain) → D-Alanine + Two linked disacharide tripeptide murein units (uncrosslinked, middle of chain) in the periplasm. Murein L,D-carboxypeptidase (murein4p3p) (periplasm) (EC 3.4.17.13), encoded by k141_598_30 or k141_692_255 or k141_692_405 or k141_692_83 or k141_733_283.
- H2O + Two linked disacharide pentapeptide murein units (uncrosslinked, middle of chain) → D-Alanyl-D-alanine + Two linked disacharide pentapeptide and tripeptide murein units (uncrosslinked, middle of chain) in the periplasm. Murein L,D-carboxypeptidase (murein5p5p) (periplasm) (EC 3.4.17.13), encoded by k141_598_30 or k141_692_255 or k141_692_405 or k141_692_83 or k141_733_283.
- H2O + Two linked disacharide pentapeptide and tripeptide murein units (uncrosslinked, middle of chain) → D-Alanine + Two linked disacharide tetrapeptide and tripeptide murein units (uncrosslinked, middle of chain) in the periplasm. Murein D,D-carboxypeptidase (murein5p3p) (periplasm) (EC 3.4.16.4), encoded by k141_252_92 or k141_320_155 or k141_361_121 or k141_476_81 or k141_692_382 or k141_733_290.
- Two linked disacharide pentapeptide murein units (uncrosslinked, middle of chain) [periplasm] + Undecaprenyl-diphospho-N-acetylmuramoyl-(N-acetylglucosamine)-L-ala-D-glu-meso-2,6-diaminopimeloyl-D-ala-D-ala [cytosol] → H+ [cytosol] + Three linked disacharide pentapeptide murein units (uncrosslinked, middle of chain) [periplasm] + Undecaprenyl diphosphate [cytosol]. Murein polymerizing transglycosylase 2 (three linked units), encoded by k141_287_127 or k141_320_69 or k141_338_44 or (k141_287_127 and k141_692_126) or (k141_320_69 and k141_692_126) or (k141_338_44 and k141_692_126) or (k141_252_66 and k141_338_102 and k141_692_126) or (k141_287_127 and k141_338_102 and k141_692_126) or (k141_320_69 and k141_338_102 and k141_692_126) or (k141_338_102 and k141_338_44 and k141_692_126).
- Three linked disacharide pentapeptide murein units (uncrosslinked, middle of chain) → 2 D-Alanine + Three disacharide linked murein units (pentapeptide crosslinked tetrapeptide (A2pm->D-ala) tetrapeptide corsslinked tetrapeptide (A2pm->D-ala)) (middle of chain) in the periplasm. Murein crosslinking transpeptidase 1A:(A2pm->D-ala) (periplasm), encoded by k141_287_127 or k141_338_107 or k141_338_44 or k141_476_84 or (k141_287_127 and k141_338_107 and k141_476_84) or (k141_338_107 and k141_338_44 and k141_476_84).
- H2O + Three disacharide linked murein units (pentapeptide crosslinked tetrapeptide (A2pm->D-ala) tetrapeptide corsslinked tetrapeptide (A2pm->D-ala)) (middle of chain) → D-Alanine + Three disacharide linked murein units (tetrapeptide crosslinked tetrapeptide (A2pm->D-ala) & tetrapeptide corsslinked tetrapeptide (A2pm->D-ala)) (middle of chain) in the periplasm. Murein D,D-carboxypeptidase (murein5px4px4p) (periplasm) (EC 3.4.16.4), encoded by k141_252_92 or k141_320_155 or k141_361_121 or k141_476_81 or k141_692_382 or k141_733_290.

Subsystem: Murein Biosynthesis